One subsystem of OptFlux repository model iTH366, a genome-scale metabolic model of an organism that the file does not name: 98 reactions and 33 genes.

reaction | equation | compartment | EC | gene rule | PMID
acetyl-CoA_C-acyltransferase | Acetoacetyl CoA + CoA => 2 Acetyl CoA | cytosol | 2.3.1.16 | PF14_0484 | -
acetyl-CoA_C-acyltransferase | 3 Oxohexanoyl CoA + CoA => Acetyl CoA + Butanoyl CoA | cytosol | 2.3.1.16 | PF14_0484 | -
acetyl-CoA_C-acyltransferase | 3 Oxooctanoyl CoA + CoA => Acetyl CoA + Hexanoyl CoA n C60CoA | cytosol | 2.3.1.16 | PF14_0484 | -
acetyl-CoA_C-acyltransferase | 3 Oxodecanoyl CoA + CoA => Acetyl CoA + Octanoyl CoA n C80CoA | cytosol | 2.3.1.16 | PF14_0484 | -
acetyl-CoA_C-acyltransferase | 3 Oxododecanoyl CoA + CoA => Acetyl CoA + Decanoyl CoA n C100CoA | cytosol | 2.3.1.16 | PF14_0484 | -
acetyl-CoA_C-acyltransferase | 3 Oxotetradecanoyl CoA + CoA => Acetyl CoA + Dodecanoyl CoA n C120CoA | cytosol | 2.3.1.16 | PF14_0484 | -
acetyl-CoA_C-acyltransferase | 3 Oxohexadecanoyl CoA + CoA => Acetyl CoA + Tetradecanoyl CoA n C140CoA | cytosol | 2.3.1.16 | PF14_0484 | -
acetyl-CoA_C-acyltransferase | 3 Oxooctadecanoyl CoA + CoA => Acetyl CoA + Palmitoyl CoA n C160CoA | cytosol | 2.3.1.16 | PF14_0484 | -
carbonate_dehydratase | CO2_CO2 + H2O_H2O <=> H_H + Bicarbonate_CHO3 | cytosol | 4.2.1.1 | PF11_0410 | -
glycerol-3-phosphate dehydrogenase (NAD+) | Dihydroxyacetone phosphate + H_H + Nicotinamide adenine dinucleotide reduced => Glycerol 3 phosphate + NAD+ | cytosol | 1.1.1.8 | PFL0780w | -
pyruvate_kinase | ADP_C10H12N5O10P2 + H_H + Phosphoenolpyruvate_C3H2O6P => ATP_C10H12N5O13P3 + Pyruvate_C3H3O3 | cytosol | 2.7.1.40 | - | -
glycerol-3-phosphate dehydrogenase (NAD+) | Dihydroxyacetone phosphate + H_H + Nicotinamide adenine dinucleotide reduced => Glycerol 3 phosphate + NAD+ | apicoplast | 1.1.1.8 | PF11_0157 | -
glycerol-3-phosphate_O-acyltransferase | Dodecanoyl ACP n C120ACP + Glycerol 3 phosphate => 1 dodecanoyl sn glycerol 3 phosphate + acyl carrier protein | apicoplast | 2.3.1.15 | (PF13_0100) or (PFL0620c) | -
1-acylglycerol-3-phosphate_O-acyltransferase | 1 dodecanoyl sn glycerol 3 phosphate + Dodecanoyl ACP n C120ACP => acyl carrier protein + 1 2 didodecanoyl sn glycerol 3 phosphate | apicoplast | 2.3.1.51 | PF14_0421 | -
[acyl-carrier-protein]_S-malonyltransferase | acyl carrier protein + Malonyl CoA <=> CoA + Malonyl acyl carrier protein | apicoplast | 2.3.1.39 | PF13_0066 | -
beta-ketoacyl-acyl-carrier-protein synthase I | H_H + Malonyl acyl carrier protein + Octanoyl ACP n C80ACP => 3 Oxodecanoyl acyl carrier protein + acyl carrier protein + CO2_CO2 | apicoplast | 2.3.1.41 | (PFB0505c) or (PFF1275c) | -
3-oxoacyl-[acyl-carrier-protein]_reductase | 3 Oxodecanoyl acyl carrier protein + H_H + Nicotinamide adenine dinucleotide phosphate reduced <=> R 3 Hydroxydecanoyl acyl carrier protein + NADP+ | apicoplast | 1.1.1.100 | PFI1125c | -
3-Hydroxydecanoyl-[acyl-carrier-protein]_dehydratase | R 3 Hydroxydecanoyl acyl carrier protein => H2O_H2O + trans Dec 2 enoyl acyl carrier protein | apicoplast | 4.2.1.60 | PF13_0128 | -
enoyl-[acyl-carrier-protein] reductase (NADH) | H_H + Nicotinamide adenine dinucleotide reduced + trans Dec 2 enoyl acyl carrier protein => Decanoyl ACP n C100ACP + NAD+ | apicoplast | 1.3.1.9 | PFF0730c | -
beta-ketoacyl-acyl-carrier-protein synthase I | Decanoyl ACP n C100ACP + H_H + Malonyl acyl carrier protein => 3 Oxododecanoyl acyl carrier protein + acyl carrier protein + CO2_CO2 | apicoplast | 2.3.1.41 | (PFB0505c) or (PFF1275c) | -
3-oxoacyl-[acyl-carrier-protein]_reductase | 3 Oxododecanoyl acyl carrier protein + H_H + Nicotinamide adenine dinucleotide phosphate reduced <=> R 3 Hydroxydodecanoyl acyl carrier protein + NADP+ | apicoplast | 1.1.1.100 | PFI1125c | -
3-Hydroxypalmitoyl-[acyl-carrier-protein]_dehydratase | R 3 Hydroxydodecanoyl acyl carrier protein => H2O_H2O + trans Dodec 2 enoyl acyl carrier protein | apicoplast | 4.2.1.61 | PF13_0128 | -
enoyl-[acyl-carrier-protein] reductase (NADH) | H_H + Nicotinamide adenine dinucleotide reduced + trans Dodec 2 enoyl acyl carrier protein => Dodecanoyl ACP n C120ACP + NAD+ | apicoplast | 1.3.1.9 | PFF0730c | -
beta-ketoacyl-acyl-carrier-protein synthase I | Dodecanoyl ACP n C120ACP + H_H + Malonyl acyl carrier protein => 3 Oxotetradecanoyl acyl carrier protein + acyl carrier protein + CO2_CO2 | apicoplast | 2.3.1.41 | (PFB0505c) or (PFF1275c) | -
3-oxoacyl-[acyl-carrier-protein]_reductase | 3 Oxotetradecanoyl acyl carrier protein + H_H + Nicotinamide adenine dinucleotide phosphate reduced <=> R 3 Hydroxytetradecanoyl acyl carrier protein + NADP+ | apicoplast | 1.1.1.100 | PFI1125c | -
3-Hydroxypalmitoyl-[acyl-carrier-protein]_dehydratase | R 3 Hydroxytetradecanoyl acyl carrier protein => H2O_H2O + trans Tetradec 2 enoyl acyl carrier protein | apicoplast | 4.2.1.61 | PF13_0128 | -
enoyl-[acyl-carrier-protein] reductase (NADH) | H_H + Nicotinamide adenine dinucleotide reduced + trans Tetradec 2 enoyl acyl carrier protein => Myristoyl ACP n C140ACP + NAD+ | apicoplast | 1.3.1.9 | PFF0730c | -
beta-ketoacyl-acyl-carrier-protein synthase I | H_H + Malonyl acyl carrier protein + Myristoyl ACP n C140ACP => 3 Oxohexadecanoyl acyl carrier protein + acyl carrier protein + CO2_CO2 | apicoplast | 2.3.1.41 | (PFB0505c) or (PFF1275c) | -
3-oxoacyl-[acyl-carrier-protein]_reductase | 3 Oxohexadecanoyl acyl carrier protein + H_H + Nicotinamide adenine dinucleotide phosphate reduced <=> R 3 hydroxypalmitoyl acyl carrier protein + NADP+ | apicoplast | 1.1.1.100 | PFI1125c | -
3-Hydroxypalmitoyl-[acyl-carrier-protein]_dehydratase | R 3 hydroxypalmitoyl acyl carrier protein => H2O_H2O + trans Hexadec 2 enoyl acyl carrier protein | apicoplast | 4.2.1.61 | PF13_0128 | -
enoyl-[acyl-carrier-protein] reductase (NADH) | H_H + Nicotinamide adenine dinucleotide reduced + trans Hexadec 2 enoyl acyl carrier protein => NAD+ + Palmitoyl ACP n C160ACP | apicoplast | 1.3.1.9 | PFF0730c | -
beta-ketoacyl-acyl-carrier-protein synthase I | H_H + Malonyl acyl carrier protein + Palmitoyl ACP n C160ACP => 3 Oxooctadecanoyl acyl carrier protein + acyl carrier protein + CO2_CO2 | apicoplast | 2.3.1.41 | (PFB0505c) or (PFF1275c) | -
3-oxoacyl-[acyl-carrier-protein]_reductase | 3 Oxooctadecanoyl acyl carrier protein + H_H + Nicotinamide adenine dinucleotide phosphate reduced <=> R 3 Hydroxyoctadecanoyl acyl carrier protein + NADP+ | apicoplast | 1.1.1.100 | PFI1125c | -
3-Hydroxypalmitoyl-[acyl-carrier-protein]_dehydratase | R 3 Hydroxyoctadecanoyl acyl carrier protein => H2O_H2O + trans octadec 2 enoyl acyl carrier protein | apicoplast | 4.2.1.61 | PF13_0128 | -
enoyl-[acyl-carrier-protein] reductase (NADH) | H_H + Nicotinamide adenine dinucleotide reduced + trans octadec 2 enoyl acyl carrier protein => NAD+ + Octadecanoyl ACP n C180ACP | apicoplast | 1.3.1.9 | PFF0730c | -
1-acylglycerol-3-phosphate_O-acyltransferase | 1 octadecanoyl sn glycerol 3 phosphate + Octadecanoyl ACP n C180ACP => acyl carrier protein + 1 2 dioctadecanoyl sn glycerol 3 phosphate | apicoplast | 2.3.1.51 | PF14_0421 | -
glycerol-3-phosphate_O-acyltransferase | Glycerol 3 phosphate + Octadecanoyl ACP n C180ACP => 1 octadecanoyl sn glycerol 3 phosphate + acyl carrier protein | apicoplast | 2.3.1.15 | (PF13_0100) or (PFL0620c) | -
1-acylglycerol-3-phosphate_O-acyltransferase | 1 hexadecanoyl sn glycerol 3 phosphate + Palmitoyl ACP n C160ACP => acyl carrier protein + 1 2 dihexadecanoyl sn glycerol 3 phosphate | apicoplast | 2.3.1.51 | PF14_0421 | -
glycerol-3-phosphate_O-acyltransferase | Glycerol 3 phosphate + Palmitoyl ACP n C160ACP => 1 hexadecanoyl sn glycerol 3 phosphate + acyl carrier protein | apicoplast | 2.3.1.15 | (PF13_0100) or (PFL0620c) | -
1-acylglycerol-3-phosphate_O-acyltransferase | 1 tetradecanoyl sn glycerol 3 phosphate + Myristoyl ACP n C140ACP => acyl carrier protein + 1 2 ditetradecanoyl sn glycerol 3 phosphate | apicoplast | 2.3.1.51 | PF14_0421 | -
glycerol-3-phosphate_O-acyltransferase | Glycerol 3 phosphate + Myristoyl ACP n C140ACP => 1 tetradecanoyl sn glycerol 3 phosphate + acyl carrier protein | apicoplast | 2.3.1.15 | (PF13_0100) or (PFL0620c) | -
3-Hydroxydecanoyl-[acyl-carrier-protein]_dehydratase | trans Dec 2 enoyl acyl carrier protein <=> cis dec 3 enoyl acyl carrier protein n C101 | apicoplast | 4.2.1.60 | PF13_0128 | -
beta-ketoacyl-acyl-carrier-protein synthase I | cis dec 3 enoyl acyl carrier protein n C101 + H_H + Malonyl acyl carrier protein => 3 oxo cis dodec 5 enoyl acyl carrier protein + acyl carrier protein + CO2_CO2 | apicoplast | 2.3.1.41 | (PFB0505c) or (PFF1275c) | -
3-oxoacyl-[acyl-carrier-protein]_reductase | 3 oxo cis dodec 5 enoyl acyl carrier protein + H_H + Nicotinamide adenine dinucleotide phosphate reduced => R 3 hydroxy cis dodec 5 enoyl acyl carrier protein + NADP+ | apicoplast | 1.1.1.100 | PFI1125c | -
3-Hydroxypalmitoyl-[acyl-carrier-protein]_dehydratase | R 3 hydroxy cis dodec 5 enoyl acyl carrier protein => H2O_H2O + trans 3 cis 5 dodecenoyl acyl carrier protein | apicoplast | 4.2.1.61 | PF13_0128 | -
enoyl-[acyl-carrier-protein] reductase (NADH) | H_H + Nicotinamide adenine dinucleotide reduced + trans 3 cis 5 dodecenoyl acyl carrier protein => cis dodec 5 enoyl acyl carrier protein n C121 + NAD+ | apicoplast | 1.3.1.9 | PFF0730c | -
beta-ketoacyl-acyl-carrier-protein synthase I | cis dodec 5 enoyl acyl carrier protein n C121 + H_H + Malonyl acyl carrier protein => 3 oxo cis myristol 7 eoyl acyl carrier protein + acyl carrier protein + CO2_CO2 | apicoplast | 2.3.1.41 | (PFB0505c) or (PFF1275c) | -
3-oxoacyl-[acyl-carrier-protein]_reductase | 3 oxo cis myristol 7 eoyl acyl carrier protein + H_H + Nicotinamide adenine dinucleotide phosphate reduced => R 3 hydroxy cis myristol 7 eoyl acyl carrier protein + NADP+ | apicoplast | 1.1.1.100 | PFI1125c | -
3-Hydroxypalmitoyl-[acyl-carrier-protein]_dehydratase | R 3 hydroxy cis myristol 7 eoyl acyl carrier protein => H2O_H2O + trans 3 cis 7 myristoleoyl acyl carrier protein | apicoplast | 4.2.1.61 | PF13_0128 | -
enoyl-[acyl-carrier-protein] reductase (NADH) | H_H + Nicotinamide adenine dinucleotide reduced + trans 3 cis 7 myristoleoyl acyl carrier protein => NAD+ + cis tetradec 7 enoyl acyl carrier protein n C141 | apicoplast | 1.3.1.9 | PFF0730c | -
beta-ketoacyl-acyl-carrier-protein synthase I | H_H + Malonyl acyl carrier protein + cis tetradec 7 enoyl acyl carrier protein n C141 => 3 oxo cis palm 9 eoyl acyl carrier protein + acyl carrier protein + CO2_CO2 | apicoplast | 2.3.1.41 | (PFB0505c) or (PFF1275c) | -
3-oxoacyl-[acyl-carrier-protein]_reductase | 3 oxo cis palm 9 eoyl acyl carrier protein + H_H + Nicotinamide adenine dinucleotide phosphate reduced => R 3 hydroxy cis palm 9 eoyl acyl carrier protein + NADP+ | apicoplast | 1.1.1.100 | PFI1125c | -
3-Hydroxypalmitoyl-[acyl-carrier-protein]_dehydratase | R 3 hydroxy cis palm 9 eoyl acyl carrier protein => H2O_H2O + trans 3 cis 9 palmitoleoyl acyl carrier protein | apicoplast | 4.2.1.61 | PF13_0128 | -
enoyl-[acyl-carrier-protein] reductase (NADH) | H_H + Nicotinamide adenine dinucleotide reduced + trans 3 cis 9 palmitoleoyl acyl carrier protein => cis hexadec 9 enoyl acyl carrier protein n C161 + NAD+ | apicoplast | 1.3.1.9 | PFF0730c | -
beta-ketoacyl-acyl-carrier-protein synthase I | H_H + cis hexadec 9 enoyl acyl carrier protein n C161 + Malonyl acyl carrier protein => 3 oxo cis vacc 11 enoyl acyl carrier protein + acyl carrier protein + CO2_CO2 | apicoplast | 2.3.1.41 | (PFB0505c) or (PFF1275c) | -
3-oxoacyl-[acyl-carrier-protein]_reductase | 3 oxo cis vacc 11 enoyl acyl carrier protein + H_H + Nicotinamide adenine dinucleotide phosphate reduced => R 3 hydroxy cis vacc 11 enoyl acyl carrier protein + NADP+ | apicoplast | 1.1.1.100 | PFI1125c | -
3-Hydroxypalmitoyl-[acyl-carrier-protein]_dehydratase | R 3 hydroxy cis vacc 11 enoyl acyl carrier protein => H2O_H2O + trans 3 cis 11 vacceoyl acyl carrier protein | apicoplast | 4.2.1.61 | PF13_0128 | -
enoyl-[acyl-carrier-protein] reductase (NADH) | H_H + Nicotinamide adenine dinucleotide reduced + trans 3 cis 11 vacceoyl acyl carrier protein => NAD+ + cis octadec 11 enoyl acyl carrier protein n C181 | apicoplast | 1.3.1.9 | PFF0730c | -
1-acylglycerol-3-phosphate_O-acyltransferase | 1 octadec 11 enoyl sn glycerol 3 phosphate + cis octadec 11 enoyl acyl carrier protein n C181 => acyl carrier protein + 1 2 dioctadec 11 enoyl sn glycerol 3 phosphate | apicoplast | 2.3.1.51 | PF14_0421 | -
glycerol-3-phosphate_O-acyltransferase | Glycerol 3 phosphate + cis octadec 11 enoyl acyl carrier protein n C181 => 1 octadec 11 enoyl sn glycerol 3 phosphate + acyl carrier protein | apicoplast | 2.3.1.15 | (PF13_0100) or (PFL0620c) | -
1-acylglycerol-3-phosphate_O-acyltransferase | 1 hexadec 9 enoyl sn glycerol 3 phosphate + cis hexadec 9 enoyl acyl carrier protein n C161 => acyl carrier protein + 1 2 dihexadec 9 enoyl sn glycerol 3 phosphate | apicoplast | 2.3.1.51 | PF14_0421 | -
glycerol-3-phosphate_O-acyltransferase | Glycerol 3 phosphate + cis hexadec 9 enoyl acyl carrier protein n C161 => 1 hexadec 9 enoyl sn glycerol 3 phosphate + acyl carrier protein | apicoplast | 2.3.1.15 | (PF13_0100) or (PFL0620c) | -
1-acylglycerol-3-phosphate_O-acyltransferase | 1 tetradec 7 enoyl sn glycerol 3 phosphate + cis tetradec 7 enoyl acyl carrier protein n C141 => acyl carrier protein + 1 2 ditetradec 7 enoyl sn glycerol 3 phosphate | apicoplast | 2.3.1.51 | PF14_0421 | -
glycerol-3-phosphate_O-acyltransferase | Glycerol 3 phosphate + cis tetradec 7 enoyl acyl carrier protein n C141 => 1 tetradec 7 enoyl sn glycerol 3 phosphate + acyl carrier protein | apicoplast | 2.3.1.15 | (PF13_0100) or (PFL0620c) | -
beta-ketoacyl-acyl-carrier-protein synthase I | Butyryl ACP n C40ACP + H_H + Malonyl acyl carrier protein => 3 Oxohexanoyl acyl carrier protein + acyl carrier protein + CO2_CO2 | apicoplast | 2.3.1.41 | (PFB0505c) or (PFF1275c) | -
3-oxoacyl-[acyl-carrier-protein]_reductase | 3 Oxohexanoyl acyl carrier protein + H_H + Nicotinamide adenine dinucleotide phosphate reduced <=> R 3 Hydroxyhexanoyl acyl carrier protein + NADP+ | apicoplast | 1.1.1.100 | PFI1125c | -
Crotonoyl-[acyl-carrier-protein]_hydratase | R 3 Hydroxyhexanoyl acyl carrier protein => H2O_H2O + trans Hex 2 enoyl acyl carrier protein | apicoplast | 4.2.1.58 | PF13_0128 | -
enoyl-[acyl-carrier-protein] reductase (NADH) | H_H + Nicotinamide adenine dinucleotide reduced + trans Hex 2 enoyl acyl carrier protein => Hexanoyl ACP n C60ACP + NAD+ | apicoplast | 1.3.1.9 | PFF0730c | -
beta-ketoacyl-acyl-carrier-protein synthase I | H_H + Hexanoyl ACP n C60ACP + Malonyl acyl carrier protein => 3 Oxooctanoyl acyl carrier protein + acyl carrier protein + CO2_CO2 | apicoplast | 2.3.1.41 | (PFB0505c) or (PFF1275c) | -
3-oxoacyl-[acyl-carrier-protein]_reductase | 3 Oxooctanoyl acyl carrier protein + H_H + Nicotinamide adenine dinucleotide phosphate reduced <=> R 3 Hydroxyoctanoyl acyl carrier protein + NADP+ | apicoplast | 1.1.1.100 | PFI1125c | -
Crotonoyl-[acyl-carrier-protein]_hydratase | R 3 Hydroxyoctanoyl acyl carrier protein => H2O_H2O + trans Oct 2 enoyl acyl carrier protein | apicoplast | 4.2.1.58 | PF13_0128 | -
enoyl-[acyl-carrier-protein] reductase (NADH) | H_H + Nicotinamide adenine dinucleotide reduced + trans Oct 2 enoyl acyl carrier protein => NAD+ + Octanoyl ACP n C80ACP | apicoplast | 1.3.1.9 | PFF0730c | -
beta-ketoacyl-acyl-carrier-protein synthase I | Acetyl ACP + H_H + Malonyl acyl carrier protein => acyl carrier protein + Acetoacetyl ACP + CO2_CO2 | apicoplast | 2.3.1.41 | (PFB0505c) or (PFF1275c) | -
3-oxoacyl-[acyl-carrier-protein]_reductase | Acetoacetyl ACP + H_H + Nicotinamide adenine dinucleotide phosphate reduced <=> 3R 3 Hydroxyacyl acyl carrier protein + NADP+ | apicoplast | 1.1.1.100 | PFI1125c | -
Crotonoyl-[acyl-carrier-protein]_hydratase | 3R 3 Hydroxyacyl acyl carrier protein => But 2 enoyl acyl carrier protein + H2O_H2O | apicoplast | 4.2.1.58 | PF13_0128 | -
enoyl-[acyl-carrier-protein] reductase (NADH) | But 2 enoyl acyl carrier protein + H_H + Nicotinamide adenine dinucleotide reduced => Butyryl ACP n C40ACP + NAD+ | apicoplast | 1.3.1.9 | PFF0730c | -
beta-ketoacyl-acyl-carrier-protein synthase III | Acetyl CoA + H_H + Malonyl acyl carrier protein => Acetoacetyl ACP + CO2_CO2 + CoA | apicoplast | 2.3.1.180 | PFB0505c | -
pyruvate_kinase | ADP_C10H12N5O10P2 + H_H + Phosphoenolpyruvate_C3H2O6P => ATP_C10H12N5O13P3 + Pyruvate_C3H3O3 | apicoplast | 2.7.1.40 | PF10_0363 | -
Acetyl-CoA_carboxylase | Acetyl CoA + ATP_C10H12N5O13P3 + Bicarbonate_CHO3 => ADP_C10H12N5O10P2 + H_H + Malonyl CoA + Phosphate_HO4P | apicoplast | 6.4.1.2 | PF14_0664 | -
fatty-acid_synthase | 3 H_H + Malonyl CoA + 2 Nicotinamide adenine dinucleotide phosphate reduced + octanoate n C80 => CO2_CO2 + CoA + Decanoate n C100 + H2O_H2O + 2 NADP+ | apicoplast | 2.3.1.85 | (PFB0505c) or (PFI1125c) | -
Long-chain-fatty-acid-CoA_ligase | ATP_C10H12N5O13P3 + CoA + Decanoate n C100 => AMP_C10H12N5O7P + Decanoyl CoA n C100CoA + Diphosphate_HO7P2 | apicoplast | 6.2.1.3 | (MAL13P1_485) or (PF07_0129) or (PF14_0751) or (PF14_0761) or (PFB0685c) or (PFB0695c) or (PFC0050c) or (PFD0085c) or (PFE1250w) or (PFF0945c) or (PFL1880w) or (PFL2570w) | -
fatty-acid_synthase | Decanoate n C100 + 3 H_H + Malonyl CoA + 2 Nicotinamide adenine dinucleotide phosphate reduced => CO2_CO2 + CoA + Dodecanoate n C120 + H2O_H2O + 2 NADP+ | apicoplast | 2.3.1.85 | (PFB0505c) or (PFI1125c) | -
Long-chain-fatty-acid-CoA_ligase | ATP_C10H12N5O13P3 + CoA + Dodecanoate n C120 => AMP_C10H12N5O7P + Dodecanoyl CoA n C120CoA + Diphosphate_HO7P2 | apicoplast | 6.2.1.3 | (MAL13P1_485) or (PF07_0129) or (PF14_0751) or (PF14_0761) or (PFB0685c) or (PFB0695c) or (PFC0050c) or (PFD0085c) or (PFE1250w) or (PFF0945c) or (PFL1880w) or (PFL2570w) | -
fatty-acid_synthase | Dodecanoate n C120 + 3 H_H + Malonyl CoA + 2 Nicotinamide adenine dinucleotide phosphate reduced => CO2_CO2 + CoA + H2O_H2O + 2 NADP+ + tetradecanoate n C140 | apicoplast | 2.3.1.85 | (PFB0505c) or (PFI1125c) | -
Long-chain-fatty-acid-CoA_ligase | ATP_C10H12N5O13P3 + CoA + tetradecanoate n C140 => AMP_C10H12N5O7P + Diphosphate_HO7P2 + Tetradecanoyl CoA n C140CoA | apicoplast | 6.2.1.3 | (MAL13P1_485) or (PF07_0129) or (PF14_0751) or (PF14_0761) or (PFB0685c) or (PFB0695c) or (PFC0050c) or (PFD0085c) or (PFE1250w) or (PFF0945c) or (PFL1880w) or (PFL2570w) | -
fatty-acid_synthase | 3 H_H + Malonyl CoA + 2 Nicotinamide adenine dinucleotide phosphate reduced + tetradecanoate n C140 => CO2_CO2 + CoA + H2O_H2O + Hexadecanoate n C160 + 2 NADP+ | apicoplast | 2.3.1.85 | (PFB0505c) or (PFI1125c) | -
Long-chain-fatty-acid-CoA_ligase | ATP_C10H12N5O13P3 + CoA + Hexadecanoate n C160 => AMP_C10H12N5O7P + Palmitoyl CoA n C160CoA + Diphosphate_HO7P2 | apicoplast | 6.2.1.3 | (MAL13P1_485) or (PF07_0129) or (PF14_0751) or (PF14_0761) or (PFB0685c) or (PFB0695c) or (PFC0050c) or (PFD0085c) or (PFE1250w) or (PFF0945c) or (PFL1880w) or (PFL2570w) | -
fatty-acid_synthase | 3 H_H + Hexadecanoate n C160 + Malonyl CoA + 2 Nicotinamide adenine dinucleotide phosphate reduced => CO2_CO2 + CoA + H2O_H2O + 2 NADP+ + octadecanoate n C180 | apicoplast | 2.3.1.85 | (PFB0505c) or (PFI1125c) | -
Long-chain-fatty-acid-CoA_ligase | ATP_C10H12N5O13P3 + CoA + octadecanoate n C180 => AMP_C10H12N5O7P + Diphosphate_HO7P2 + Stearoyl CoA n C180CoA | apicoplast | 6.2.1.3 | (MAL13P1_485) or (PF07_0129) or (PF14_0751) or (PF14_0761) or (PFB0685c) or (PFB0695c) or (PFC0050c) or (PFD0085c) or (PFE1250w) or (PFF0945c) or (PFL1880w) or (PFL2570w) | -
fatty-acid_synthase | 9 H_H + 3 Malonyl CoA + 6 Nicotinamide adenine dinucleotide phosphate reduced + octadecanoate n C180 => 3 CO2_CO2 + 3 CoA + 3 H2O_H2O + 6 NADP+ + tetracosanoate n C240 | apicoplast | 2.3.1.85 | (PFB0505c) or (PFI1125c) | -
fatty-acid_synthase | 3 H_H + Malonyl CoA + 2 Nicotinamide adenine dinucleotide phosphate reduced + tetracosanoate n C240 => CO2_CO2 + CoA + H2O_H2O + hexacosanoate n C260 + 2 NADP+ | apicoplast | 2.3.1.85 | (PFB0505c) or (PFI1125c) | -
fatty-acid_synthase | Acetyl CoA + 8 H_H + 3 Malonyl CoA + 6 Nicotinamide adenine dinucleotide phosphate reduced => 3 CO2_CO2 + 4 CoA + 2 H2O_H2O + 6 NADP+ + octanoate n C80 | apicoplast | 2.3.1.85 | (PFB0505c) or (PFI1125c) | -
Long-chain-fatty-acid-CoA_ligase | ATP_C10H12N5O13P3 + CoA + octanoate n C80 => AMP_C10H12N5O7P + Octanoyl CoA n C80CoA + Diphosphate_HO7P2 | apicoplast | 6.2.1.3 | (MAL13P1_485) or (PF07_0129) or (PF14_0751) or (PF14_0761) or (PFB0685c) or (PFB0695c) or (PFC0050c) or (PFD0085c) or (PFE1250w) or (PFF0945c) or (PFL1880w) or (PFL2570w) | -
Long-chain-fatty-acid-CoA_ligase | ATP_C10H12N5O13P3 + CoA + tetradecenoate n C141 => AMP_C10H12N5O7P + Diphosphate_HO7P2 + Tetradecenoyl CoA n C141CoA | apicoplast | 6.2.1.3 | (MAL13P1_485) or (PF07_0129) or (PF14_0751) or (PF14_0761) or (PFB0685c) or (PFB0695c) or (PFC0050c) or (PFD0085c) or (PFE1250w) or (PFF0945c) or (PFL1880w) or (PFL2570w) | -
Long-chain-fatty-acid-CoA_ligase | ATP_C10H12N5O13P3 + CoA + Hexadecenoate n C161 => AMP_C10H12N5O7P + Hexadecenoyl CoA n C161CoA + Diphosphate_HO7P2 | apicoplast | 6.2.1.3 | (MAL13P1_485) or (PF07_0129) or (PF14_0751) or (PF14_0761) or (PFB0685c) or (PFB0695c) or (PFC0050c) or (PFD0085c) or (PFE1250w) or (PFF0945c) or (PFL1880w) or (PFL2570w) | -
Long-chain-fatty-acid-CoA_ligase | ATP_C10H12N5O13P3 + CoA + octadecenoate n C181 => AMP_C10H12N5O7P + Octadecenoyl CoA n C181CoA + Diphosphate_HO7P2 | apicoplast | 6.2.1.3 | (MAL13P1_485) or (PF07_0129) or (PF14_0751) or (PF14_0761) or (PFB0685c) or (PFB0695c) or (PFC0050c) or (PFD0085c) or (PFE1250w) or (PFF0945c) or (PFL1880w) or (PFL2570w) | -
Long-chain-fatty-acid-CoA_ligase | ATP_C10H12N5O13P3 + CoA + Hexanoate n C60 => AMP_C10H12N5O7P + Hexanoyl CoA n C60CoA + Diphosphate_HO7P2 | apicoplast | 6.2.1.3 | (MAL13P1_485) or (PF07_0129) or (PF14_0751) or (PF14_0761) or (PFB0685c) or (PFB0695c) or (PFC0050c) or (PFD0085c) or (PFE1250w) or (PFF0945c) or (PFL1880w) or (PFL2570w) | -
PDH_ap | CoA + NAD+ + Pyruvate_C3H3O3 => Acetyl CoA + CO2_CO2 + Nicotinamide adenine dinucleotide reduced | apicoplast | 1.2.4.1, 2.3.1.12, 1.8.1.4 | ((PF11_0256) or (PF14_0441)) and (PF10_0407) and (PFC0170c) and ((PF08_0066) or (PFL1550w)) | -

Genes: PFL0780w, PF11_0157, PF10_0363, PF11_0256, PF14_0441, PF10_0407, PFC0170c, PF08_0066, PFL1550w, PFI1125c, PFB0505c, PFF1275c, PF14_0664, PF14_0421, PFF0730c, MAL13P1_485, PF07_0129, PF14_0751, PF14_0761, PFB0685c, PFB0695c, PFC0050c, PFD0085c, PFE1250w, PFF0945c, PFL1880w, PFL2570w, PF13_0100, PFL0620c, PF13_0066, PF13_0128, PF14_0484, PF11_0410

Subsystem: Lipids FattyAcidSynthesis